Model Exported from COBRA Toolbox (duartetorreserick/Genome-scale_metabolic_reconstruction): NAD/NADH phosphorylation and dephosphorylation
Organism: an organism or community that the file does not name
3 reactions.
The model file names no subsystems; reactions are grouped by the subsystem or pathway that their identifiers have in BiGG, VMH, KEGG or MetaCyc, so a group may be only a fragment of its pathway.

- H2O + NADPH => phosphate + NADH in the cytosol. RXN-7703 (EC 3.1.3.-), no gene assigned.
- ATP + NADH => H+ + ADP + NADPH in the cytosol. ATP:NADH 2'-phosphotransferase (EC 2.7.1.86), no gene assigned. Rhea 12261; KEGG R00105.
- NAD+ + NADPH => NADH + NADP+ in the cytosol. NADPH:NAD+ oxidoreductase (B-specific) (EC 1.6.1.1, 1.6.1.2, 1.6.1.3), no gene assigned. Rhea 11692; KEGG R00112.